Lactobacillus gallinarum strain An119 (Tjmoutinho/Lactobacillus): Transport
Organism: Lactobacillus gallinarum
95 reactions and 63 genes.
The model file names no subsystems; reactions are grouped by the subsystem or pathway that their identifiers have in BiGG, VMH, KEGG or MetaCyc, so a group may be only a fragment of its pathway.

- 2 H+ [cytosol] + H2 [cytosol] + Ubiquinone-8 [cytosol] => 2 H+ [extracellular] + Ubiquinol-8 [cytosol]. hydrogenase (ubiquinone-8: 2 protons) (EC 1.18.99.1), encoded by 52242_._6_._peg_._1316.
- H2O [cytosol] + ATP [cytosol] + L-methionine R-oxide [extracellular] => ADP [cytosol] + Phosphate [cytosol] + H+ [cytosol] + L-methionine R-oxide [cytosol]. L-methionine R-oxide transport via ABC system, encoded by 52242_._6_._peg_._2095 and 52242_._6_._peg_._2097.
- H2O [cytosol] + ATP [cytosol] + Pb [cytosol] => ADP [cytosol] + Phosphate [cytosol] + H+ [cytosol] + Pb [extracellular]. Lead (Pb+2) ABC transporter, encoded by 52242_._6_._peg_._1109 or 52242_._6_._peg_._1752 or 52242_._6_._peg_._2018 or 52242_._6_._peg_._380.
- Glycine [extracellular] + H+ [extracellular] <=> Glycine [cytosol] + H+ [cytosol]. glycine transport in/out via proton symport (EC 2.A.3.1.-), encoded by 52242_._6_._peg_._1303 or 52242_._6_._peg_._160.
- H2O [cytosol] + ATP [cytosol] + L-alanylglycine [extracellular] => ADP [cytosol] + Phosphate [cytosol] + H+ [cytosol] + L-alanylglycine [cytosol]. oligopeptide-transporting ATPase (EC 3.6.3.23, 3.A.1.5.-), encoded by (52242_._6_._peg_._661 or 52242_._6_._peg_._757) or (52242_._6_._peg_._663 or 52242_._6_._peg_._759) or (52242_._6_._peg_._660 or 52242_._6_._peg_._758) or (52242_._6_._peg_._1821 or 52242_._6_._peg_._2021 or 52242_._6_._peg_._2043 or 52242_._6_._peg_._2044 or 52242_._6_._peg_._212 or 52242_._6_._peg_._664 or 52242_._6_._peg_._665 or 52242_._6_._peg_._688 or 52242_._6_._peg_._761 or 52242_._6_._peg_._762).
- H2O [cytosol] + ATP [cytosol] + ala-L-Thr-L [extracellular] => ADP [cytosol] + Phosphate [cytosol] + H+ [cytosol] + ala-L-Thr-L [cytosol]. Dipeptide transport via ABC system (ala-thr) (EC 3.A.1.5.-), encoded by (52242_._6_._peg_._661 or 52242_._6_._peg_._757) or (52242_._6_._peg_._663 or 52242_._6_._peg_._759) or (52242_._6_._peg_._660 or 52242_._6_._peg_._758) or (52242_._6_._peg_._1821 or 52242_._6_._peg_._2021 or 52242_._6_._peg_._2043 or 52242_._6_._peg_._2044 or 52242_._6_._peg_._212 or 52242_._6_._peg_._664 or 52242_._6_._peg_._665 or 52242_._6_._peg_._688 or 52242_._6_._peg_._761 or 52242_._6_._peg_._762).
- H2O [cytosol] + ATP [cytosol] + ala-L-glu-L [extracellular] => ADP [cytosol] + Phosphate [cytosol] + H+ [cytosol] + ala-L-glu-L [cytosol]. Dipeptide transport via ABC system (ala-glu) (EC 3.A.1.5.-), encoded by (52242_._6_._peg_._661 or 52242_._6_._peg_._757) or (52242_._6_._peg_._663 or 52242_._6_._peg_._759) or (52242_._6_._peg_._660 or 52242_._6_._peg_._758) or (52242_._6_._peg_._1821 or 52242_._6_._peg_._2021 or 52242_._6_._peg_._2043 or 52242_._6_._peg_._2044 or 52242_._6_._peg_._212 or 52242_._6_._peg_._664 or 52242_._6_._peg_._665 or 52242_._6_._peg_._688 or 52242_._6_._peg_._761 or 52242_._6_._peg_._762).
- Phosphoenolpyruvate [cytosol] + Salicin [extracellular] <=> Pyruvate [cytosol] + Salicin-6P [cytosol]. salicin transport via PEP:Pyr PTS, encoded by 52242_._6_._peg_._112 and 52242_._6_._peg_._37 and 52242_._6_._peg_._37 and 52242_._6_._peg_._37.
- Phosphoenolpyruvate [cytosol] + GLUM [extracellular] <=> Pyruvate [cytosol] + D-Glucosamine phosphate [cytosol]. D-glucosamine transport via PEP:Pyr PTS, encoded by 52242_._6_._peg_._112.
- Phosphoenolpyruvate [cytosol] + D-Fructose [extracellular] <=> Pyruvate [cytosol] + D-fructose-1-phosphate [cytosol]. D-fructose transport via PEP:Pyr PTS, encoded by 52242_._6_._peg_._112 and 52242_._6_._peg_._584 and 52242_._6_._peg_._584 and 52242_._6_._peg_._584.
- Phosphoenolpyruvate [cytosol] + D-Mannitol [extracellular] <=> Pyruvate [cytosol] + D-mannitol-1-phosphate [cytosol]. mannitol transport via PEP:Pyr PTS, encoded by 52242_._6_._peg_._112.
- Phosphoenolpyruvate [cytosol] + Maltose [extracellular] <=> Pyruvate [cytosol] + maltose-6-phosphate [cytosol]. maltose transport via PEP:Pyr PTS, encoded by 52242_._6_._peg_._112.
- Phosphoenolpyruvate [cytosol] + Sucrose [extracellular] <=> Pyruvate [cytosol] + 6-Phosphosucrose [cytosol]. sucrose transport via PEP:Pyr PTS, encoded by 52242_._6_._peg_._112 and 52242_._6_._peg_._265 and 52242_._6_._peg_._265.
- Phosphoenolpyruvate [cytosol] + Dulcose [extracellular] <=> Pyruvate [cytosol] + Galactitol 1-phosphate [cytosol]. Galactitol transport via PEP:Pyr PTS, encoded by 52242_._6_._peg_._112.
- Phosphoenolpyruvate [cytosol] + N-Acetyl-D-glucosamine [extracellular] <=> Pyruvate [cytosol] + N-Acetyl-D-glucosamine 6-phosphate [cytosol]. N-Acetyl-D-glucosamine transport via PEP:Pyr PTS, encoded by 52242_._6_._peg_._112.
- Phosphoenolpyruvate [cytosol] + Ursin [extracellular] <=> Pyruvate [cytosol] + Arbutin-6P [cytosol]. arbutin transport via PEP:Pyr PTS, encoded by 52242_._6_._peg_._112 and 52242_._6_._peg_._37 and 52242_._6_._peg_._37 and 52242_._6_._peg_._37.
- Phosphoenolpyruvate [cytosol] + Sorbitol [extracellular] <=> Pyruvate [cytosol] + Sorbitol 6-phosphate [cytosol]. D-sorbitol transport via PEP:Pyr PTS, encoded by 52242_._6_._peg_._112.
- Phosphoenolpyruvate [cytosol] + D-Mannose [extracellular] <=> Pyruvate [cytosol] + D-mannose-6-phosphate [cytosol]. D-mannose transport via PEP:Pyr PTS, encoded by 52242_._6_._peg_._1299 or (52242_._6_._peg_._112 and 52242_._6_._peg_._1297 and 52242_._6_._peg_._1297 and 52242_._6_._peg_._1298).
- D-Glucose [extracellular] + Phosphoenolpyruvate [cytosol] <=> Pyruvate [cytosol] + D-glucose-6-phosphate [cytosol]. D-glucose transport via PEP:Pyr PTS, encoded by 52242_._6_._peg_._112.
- Phosphoenolpyruvate [cytosol] + TRHL [extracellular] <=> Pyruvate [cytosol] + Trehalose 6-phosphate [cytosol]. trehalose transport via PEP:Pyr PTS, encoded by 52242_._6_._peg_._112.
- Phosphoenolpyruvate [cytosol] + CELB [extracellular] <=> Pyruvate [cytosol] + cellobiose 6-phoshate [cytosol]. cellobiose transport via PEP:Pyr PTS, encoded by (52242_._6_._peg_._137 or 52242_._6_._peg_._1563 or 52242_._6_._peg_._1615 or 52242_._6_._peg_._1621 or 52242_._6_._peg_._2113 or 52242_._6_._peg_._2118) or 52242_._6_._peg_._2121.
- H2O [cytosol] + ATP [cytosol] + Cd2+ [cytosol] => ADP [cytosol] + Phosphate [cytosol] + H+ [cytosol] + Cd2+ [extracellular]. Cadmium-translocating P-type ATPase (EC 3.6.3.3, 3.6.3.46, 3.A.3.-.-), encoded by 52242_._6_._peg_._1109 or 52242_._6_._peg_._1752 or 52242_._6_._peg_._2018 or 52242_._6_._peg_._380.
- H2O [cytosol] + ATP [cytosol] + Glycerol-3-phosphate [extracellular] => ADP [cytosol] + Phosphate [cytosol] + H+ [cytosol] + Glycerol-3-phosphate [cytosol]. ATP phosphohydrolase (glycerol-3-phosphate-importing) (EC 3.6.3.20, 7.6.2.j), encoded by 52242_._6_._peg_._319 or 52242_._6_._peg_._317.
- H2O [cytosol] => H2O [extracellular]. H2Ot5, no gene assigned.
- H2O [cytosol] + ATP [cytosol] + Cys-Gly [extracellular] => ADP [cytosol] + Phosphate [cytosol] + H+ [cytosol] + Cys-Gly [cytosol]. oligopeptide-transporting ATPase (EC 3.6.3.23, 3.A.1.5.-), encoded by (52242_._6_._peg_._661 or 52242_._6_._peg_._757) or (52242_._6_._peg_._663 or 52242_._6_._peg_._759) or (52242_._6_._peg_._660 or 52242_._6_._peg_._758) or (52242_._6_._peg_._1821 or 52242_._6_._peg_._2021 or 52242_._6_._peg_._2043 or 52242_._6_._peg_._2044 or 52242_._6_._peg_._212 or 52242_._6_._peg_._664 or 52242_._6_._peg_._665 or 52242_._6_._peg_._688 or 52242_._6_._peg_._761 or 52242_._6_._peg_._762).
- L-Arginine [extracellular] + Ornithine [cytosol] <=> L-Arginine [cytosol] + Ornithine [extracellular]. arginine/ornithine antiporter, encoded by 52242_._6_._peg_._2011.
- H2O [cytosol] + ATP [cytosol] + Gly-Met [extracellular] => ADP [cytosol] + Phosphate [cytosol] + H+ [cytosol] + Gly-Met [cytosol]. oligopeptide-transporting ATPase (EC 3.6.3.23, 3.A.1.5.-), encoded by (52242_._6_._peg_._661 or 52242_._6_._peg_._757) or (52242_._6_._peg_._663 or 52242_._6_._peg_._759) or (52242_._6_._peg_._660 or 52242_._6_._peg_._758) or (52242_._6_._peg_._1821 or 52242_._6_._peg_._2021 or 52242_._6_._peg_._2043 or 52242_._6_._peg_._2044 or 52242_._6_._peg_._212 or 52242_._6_._peg_._664 or 52242_._6_._peg_._665 or 52242_._6_._peg_._688 or 52242_._6_._peg_._761 or 52242_._6_._peg_._762).
- H2O [cytosol] + ATP [cytosol] + Phosphate [extracellular] <=> ADP [cytosol] + 2 Phosphate [cytosol] + H+ [cytosol]. phosphate-transporting ATPase (EC 3.6.3.27, 3.A.1.7.-, 7.3.2.1), encoded by (52242_._6_._peg_._1392 or 52242_._6_._peg_._1393) and 52242_._6_._peg_._1394 and 52242_._6_._peg_._1395 and 52242_._6_._peg_._1396.
- H2O [cytosol] + ATP [cytosol] + L-Methionine [extracellular] => ADP [cytosol] + Phosphate [cytosol] + L-Methionine [cytosol] + H+ [cytosol]. nonpolar-amino-acid-transporting ATPase (EC 3.6.3.22), encoded by 52242_._6_._peg_._2095 and 52242_._6_._peg_._2097.
- 0.5 O2 [cytosol] + 2.5 H+ [cytosol] + Ubiquinol-8 [cytosol] => H2O [cytosol] + 2.5 H+ [extracellular] + Ubiquinone-8 [cytosol]. cytochrome oxidase bo3 (ubiquinol-8: 2.5 protons), encoded by 52242_._6_._peg_._1316 and 52242_._6_._peg_._1317.
- H2O [cytosol] + ATP [cytosol] + Zn2+ [extracellular] => ADP [cytosol] + Phosphate [cytosol] + Zn2+ [cytosol] + H+ [cytosol]. zinc transport via ABC system (EC 3.A.1.15.-, 7.2.2.s), encoded by 52242_._6_._peg_._581.
- H2O [cytosol] + ATP [cytosol] + ala-L-asp-L [extracellular] => ADP [cytosol] + Phosphate [cytosol] + H+ [cytosol] + ala-L-asp-L [cytosol]. oligopeptide-transporting ATPase (EC 3.6.3.23, 3.A.1.5.-), encoded by (52242_._6_._peg_._661 or 52242_._6_._peg_._757) or (52242_._6_._peg_._663 or 52242_._6_._peg_._759) or (52242_._6_._peg_._660 or 52242_._6_._peg_._758) or (52242_._6_._peg_._1821 or 52242_._6_._peg_._2021 or 52242_._6_._peg_._2043 or 52242_._6_._peg_._2044 or 52242_._6_._peg_._212 or 52242_._6_._peg_._664 or 52242_._6_._peg_._665 or 52242_._6_._peg_._688 or 52242_._6_._peg_._761 or 52242_._6_._peg_._762).
- H2O [cytosol] + ATP [cytosol] + Gly-Phe [extracellular] => ADP [cytosol] + Phosphate [cytosol] + H+ [cytosol] + Gly-Phe [cytosol]. Gly-Phe ABC transporters (EC 3.A.1.5.-), encoded by (52242_._6_._peg_._661 or 52242_._6_._peg_._757) or (52242_._6_._peg_._663 or 52242_._6_._peg_._759) or (52242_._6_._peg_._660 or 52242_._6_._peg_._758) or (52242_._6_._peg_._1821 or 52242_._6_._peg_._2021 or 52242_._6_._peg_._2043 or 52242_._6_._peg_._2044 or 52242_._6_._peg_._212 or 52242_._6_._peg_._664 or 52242_._6_._peg_._665 or 52242_._6_._peg_._688 or 52242_._6_._peg_._761 or 52242_._6_._peg_._762).
- H+ [extracellular] + D-Serine [extracellular] <=> H+ [cytosol] + D-Serine [cytosol]. D-serine transport via proton symport (EC 2.A.3.1.-), encoded by 52242_._6_._peg_._1303 or 52242_._6_._peg_._160.
- L-Glutamate [extracellular] + GABA [cytosol] <=> L-Glutamate [cytosol] + GABA [extracellular]. 4-aminobutyrate/glutamate antiport, encoded by 52242_._6_._peg_._554.
- L-Serine [extracellular] + H+ [extracellular] <=> L-Serine [cytosol] + H+ [cytosol]. SERt2 (EC 2.A.42.-.-), encoded by 52242_._6_._peg_._1303 or 52242_._6_._peg_._160.
- H2O [cytosol] + ATP [cytosol] + D-Methionine [extracellular] => ADP [cytosol] + Phosphate [cytosol] + H+ [cytosol] + D-Methionine [cytosol]. D-methionine transport via ABC system (EC 7.4.2.j), encoded by 52242_._6_._peg_._2095 and 52242_._6_._peg_._2097.
- H2O [cytosol] + ATP [cytosol] + Gly-Cys [extracellular] => ADP [cytosol] + Phosphate [cytosol] + H+ [cytosol] + Gly-Cys [cytosol]. Gly-Cys ABC transporters (EC 3.A.1.5.-), encoded by (52242_._6_._peg_._661 or 52242_._6_._peg_._757) or (52242_._6_._peg_._663 or 52242_._6_._peg_._759) or (52242_._6_._peg_._660 or 52242_._6_._peg_._758) or (52242_._6_._peg_._1821 or 52242_._6_._peg_._2021 or 52242_._6_._peg_._2043 or 52242_._6_._peg_._2044 or 52242_._6_._peg_._212 or 52242_._6_._peg_._664 or 52242_._6_._peg_._665 or 52242_._6_._peg_._688 or 52242_._6_._peg_._761 or 52242_._6_._peg_._762).
- H+ [extracellular] + XAN [extracellular] <=> H+ [cytosol] + XAN [cytosol]. Xanthine ion-coupled transport (EC 2.A.40.-.-), encoded by 52242_._6_._peg_._1526.
- H2O [cytosol] + ATP [cytosol] + Gly-Gln [extracellular] => ADP [cytosol] + Phosphate [cytosol] + H+ [cytosol] + Gly-Gln [cytosol]. oligopeptide-transporting ATPase (EC 3.6.3.23, 3.A.1.5.-), encoded by (52242_._6_._peg_._661 or 52242_._6_._peg_._757) or (52242_._6_._peg_._663 or 52242_._6_._peg_._759) or (52242_._6_._peg_._660 or 52242_._6_._peg_._758) or (52242_._6_._peg_._1821 or 52242_._6_._peg_._2021 or 52242_._6_._peg_._2043 or 52242_._6_._peg_._2044 or 52242_._6_._peg_._212 or 52242_._6_._peg_._664 or 52242_._6_._peg_._665 or 52242_._6_._peg_._688 or 52242_._6_._peg_._761 or 52242_._6_._peg_._762).
- H+ [extracellular] + Riboflavin [extracellular] <=> H+ [cytosol] + Riboflavin [cytosol]. riboflavin transport in via proton symport, encoded by 52242_._6_._peg_._1912.
- H2O [cytosol] + ATP [cytosol] + Amylotriose [extracellular] => ADP [cytosol] + Phosphate [cytosol] + H+ [cytosol] + Amylotriose [cytosol]. ATP phosphohydrolase (disaccharide-importing) (EC 3.6.3.18), encoded by 52242_._6_._peg_._937.
- H+ [extracellular] + D-Alanine [extracellular] <=> H+ [cytosol] + D-Alanine [cytosol]. D-alanine transport via proton symport (EC 2.A.3.1.-), encoded by (52242_._6_._peg_._1303 or 52242_._6_._peg_._160) or (52242_._6_._peg_._1303 or 52242_._6_._peg_._160).
- H2O [cytosol] + ATP [cytosol] + Maltose [extracellular] => ADP [cytosol] + Phosphate [cytosol] + H+ [cytosol] + Maltose [cytosol]. Maltose-ABC transport (EC 3.6.3.18, 3.6.3.19, 3.A.1.1.-), encoded by 52242_._6_._peg_._937.
- H2O [cytosol] + ATP [cytosol] + Gly-Tyr [extracellular] => ADP [cytosol] + Phosphate [cytosol] + H+ [cytosol] + Gly-Tyr [cytosol]. Gly-Try ABC transporters (EC 3.A.1.5.-), encoded by (52242_._6_._peg_._661 or 52242_._6_._peg_._757) or (52242_._6_._peg_._663 or 52242_._6_._peg_._759) or (52242_._6_._peg_._660 or 52242_._6_._peg_._758) or (52242_._6_._peg_._1821 or 52242_._6_._peg_._2021 or 52242_._6_._peg_._2043 or 52242_._6_._peg_._2044 or 52242_._6_._peg_._212 or 52242_._6_._peg_._664 or 52242_._6_._peg_._665 or 52242_._6_._peg_._688 or 52242_._6_._peg_._761 or 52242_._6_._peg_._762).
- H2O [cytosol] + ATP [cytosol] + fe3 [extracellular] => ADP [cytosol] + Phosphate [cytosol] + H+ [cytosol] + fe3 [cytosol]. ATP phosphohydrolase (ferric-ion-transporting) (EC 3.6.3.30, 7.2.2.e), no gene assigned.
- H+ [cytosol] + Na+ [extracellular] <=> H+ [extracellular] + Na+ [cytosol]. Proton sodium antiport, encoded by 52242_._6_._peg_._186 or 52242_._6_._peg_._186.
- Co2+ [cytosol] <=> Co2+ [extracellular]. cobalt transport in/out via permease (no H+), encoded by 52242_._6_._peg_._314.
- H2O [cytosol] + ATP [cytosol] + L-Methionine S-oxide [extracellular] => ADP [cytosol] + Phosphate [cytosol] + H+ [cytosol] + L-Methionine S-oxide [cytosol]. L-methionine S-oxide transport via ABC system, encoded by 52242_._6_._peg_._2095 and 52242_._6_._peg_._2097.
- H2O [cytosol] + ATP [cytosol] + Hg2+ [cytosol] => ADP [cytosol] + Phosphate [cytosol] + H+ [cytosol] + Hg2+ [extracellular]. Mercury (Hg+2) ABC transporter, encoded by 52242_._6_._peg_._1109 or 52242_._6_._peg_._1752 or 52242_._6_._peg_._2018 or 52242_._6_._peg_._380.
- H2O [cytosol] + ATP [cytosol] + Ala-Leu [extracellular] => ADP [cytosol] + Phosphate [cytosol] + H+ [cytosol] + Ala-Leu [cytosol]. oligopeptide-transporting ATPase (EC 3.6.3.23, 3.A.1.5.-), encoded by (52242_._6_._peg_._661 or 52242_._6_._peg_._757) or (52242_._6_._peg_._663 or 52242_._6_._peg_._759) or (52242_._6_._peg_._660 or 52242_._6_._peg_._758) or (52242_._6_._peg_._1821 or 52242_._6_._peg_._2021 or 52242_._6_._peg_._2043 or 52242_._6_._peg_._2044 or 52242_._6_._peg_._212 or 52242_._6_._peg_._664 or 52242_._6_._peg_._665 or 52242_._6_._peg_._688 or 52242_._6_._peg_._761 or 52242_._6_._peg_._762).
- H2O [cytosol] + ATP [cytosol] + gly-asp-L [extracellular] => ADP [cytosol] + Phosphate [cytosol] + H+ [cytosol] + gly-asp-L [cytosol]. oligopeptide-transporting ATPase (EC 3.6.3.23), encoded by (52242_._6_._peg_._661 or 52242_._6_._peg_._757) or (52242_._6_._peg_._663 or 52242_._6_._peg_._759) or (52242_._6_._peg_._660 or 52242_._6_._peg_._758) or (52242_._6_._peg_._1821 or 52242_._6_._peg_._2021 or 52242_._6_._peg_._2043 or 52242_._6_._peg_._2044 or 52242_._6_._peg_._212 or 52242_._6_._peg_._664 or 52242_._6_._peg_._665 or 52242_._6_._peg_._688 or 52242_._6_._peg_._761 or 52242_._6_._peg_._762).
- 0.5 O2 [cytosol] + 2 H+ [cytosol] + Menaquinol 8 [cytosol] => H2O [cytosol] + 2 H+ [extracellular] + Menaquinone 8 [cytosol]. cytochrome oxidase bd (menaquinol-8: 2 protons), encoded by 52242_._6_._peg_._1316 or 52242_._6_._peg_._1317.
- H+ [extracellular] + HYXN [extracellular] <=> H+ [cytosol] + HYXN [cytosol]. Hypoxanthine ion-coupled transport, encoded by 52242_._6_._peg_._205 or 52242_._6_._peg_._209 or 52242_._6_._peg_._210.
- H2O [cytosol] + ATP [cytosol] + gly-pro-L [extracellular] => ADP [cytosol] + Phosphate [cytosol] + H+ [cytosol] + gly-pro-L [cytosol]. Dipeptide transport via ABC system (gly-pro-L) (EC 3.A.1.5.-), encoded by (52242_._6_._peg_._661 or 52242_._6_._peg_._757) or (52242_._6_._peg_._663 or 52242_._6_._peg_._759) or (52242_._6_._peg_._660 or 52242_._6_._peg_._758) or (52242_._6_._peg_._1821 or 52242_._6_._peg_._2021 or 52242_._6_._peg_._2043 or 52242_._6_._peg_._2044 or 52242_._6_._peg_._212 or 52242_._6_._peg_._664 or 52242_._6_._peg_._665 or 52242_._6_._peg_._688 or 52242_._6_._peg_._761 or 52242_._6_._peg_._762).
- H2O [cytosol] + ATP [cytosol] + Maltohexaose [extracellular] => ADP [cytosol] + Phosphate [cytosol] + H+ [cytosol] + Maltohexaose [cytosol]. maltohexaose transport via ABC system, encoded by 52242_._6_._peg_._937.
- H2O [cytosol] + ATP [cytosol] + Gly-Leu [extracellular] => ADP [cytosol] + Phosphate [cytosol] + H+ [cytosol] + Gly-Leu [cytosol]. Gly-Leu ABC transporters (EC 3.A.1.5.-), encoded by (52242_._6_._peg_._661 or 52242_._6_._peg_._757) or (52242_._6_._peg_._663 or 52242_._6_._peg_._759) or (52242_._6_._peg_._660 or 52242_._6_._peg_._758) or (52242_._6_._peg_._1821 or 52242_._6_._peg_._2021 or 52242_._6_._peg_._2043 or 52242_._6_._peg_._2044 or 52242_._6_._peg_._212 or 52242_._6_._peg_._664 or 52242_._6_._peg_._665 or 52242_._6_._peg_._688 or 52242_._6_._peg_._761 or 52242_._6_._peg_._762).
- O2 [extracellular] <=> O2 [cytosol]. O2 transport via diffusion, no gene assigned.
- H2O [cytosol] + ATP [cytosol] + gly-glu-L [extracellular] => ADP [cytosol] + Phosphate [cytosol] + H+ [cytosol] + gly-glu-L [cytosol]. Dipeptide transport via ABC system (gly-glu), encoded by (52242_._6_._peg_._661 or 52242_._6_._peg_._757) or (52242_._6_._peg_._663 or 52242_._6_._peg_._759) or (52242_._6_._peg_._660 or 52242_._6_._peg_._758) or (52242_._6_._peg_._1821 or 52242_._6_._peg_._2021 or 52242_._6_._peg_._2043 or 52242_._6_._peg_._2044 or 52242_._6_._peg_._212 or 52242_._6_._peg_._664 or 52242_._6_._peg_._665 or 52242_._6_._peg_._688 or 52242_._6_._peg_._761 or 52242_._6_._peg_._762).
- H2O [cytosol] + ATP [cytosol] + Ala-Gln [extracellular] => ADP [cytosol] + Phosphate [cytosol] + H+ [cytosol] + Ala-Gln [cytosol]. oligopeptide-transporting ATPase (EC 3.6.3.23, 3.A.1.5.-), encoded by (52242_._6_._peg_._661 or 52242_._6_._peg_._757) or (52242_._6_._peg_._663 or 52242_._6_._peg_._759) or (52242_._6_._peg_._660 or 52242_._6_._peg_._758) or (52242_._6_._peg_._1821 or 52242_._6_._peg_._2021 or 52242_._6_._peg_._2043 or 52242_._6_._peg_._2044 or 52242_._6_._peg_._212 or 52242_._6_._peg_._664 or 52242_._6_._peg_._665 or 52242_._6_._peg_._688 or 52242_._6_._peg_._761 or 52242_._6_._peg_._762).
- H+ [extracellular] + Uracil [extracellular] <=> H+ [cytosol] + Uracil [cytosol]. Uracil permease (EC 2.A.40.-.-), encoded by 52242_._6_._peg_._1785.
- H2O [cytosol] + ATP [cytosol] + L-Glutamine [extracellular] => ADP [cytosol] + Phosphate [cytosol] + L-Glutamine [cytosol] + H+ [cytosol]. ATP phosphohydrolase (polar-amino-acid-importing) (EC 3.6.3.21, 7.4.2.1), encoded by 52242_._6_._peg_._1769.
- H2O [cytosol] + ATP [cytosol] + met-L-ala-L [extracellular] => ADP [cytosol] + Phosphate [cytosol] + H+ [cytosol] + met-L-ala-L [cytosol]. Dipeptide transport via ABC system (met-ala) (EC 3.A.1.5.-), encoded by (52242_._6_._peg_._661 or 52242_._6_._peg_._757) or (52242_._6_._peg_._663 or 52242_._6_._peg_._759) or (52242_._6_._peg_._660 or 52242_._6_._peg_._758) or (52242_._6_._peg_._1821 or 52242_._6_._peg_._2021 or 52242_._6_._peg_._2043 or 52242_._6_._peg_._2044 or 52242_._6_._peg_._212 or 52242_._6_._peg_._664 or 52242_._6_._peg_._665 or 52242_._6_._peg_._688 or 52242_._6_._peg_._761 or 52242_._6_._peg_._762).
- H2O [cytosol] + ATP [cytosol] + gly-asn-L [extracellular] => ADP [cytosol] + Phosphate [cytosol] + H+ [cytosol] + gly-asn-L [cytosol]. Dipeptide transport via ABC system (gly-asn) (EC 3.A.1.5.-), encoded by (52242_._6_._peg_._661 or 52242_._6_._peg_._757) or (52242_._6_._peg_._663 or 52242_._6_._peg_._759) or (52242_._6_._peg_._660 or 52242_._6_._peg_._758) or (52242_._6_._peg_._1821 or 52242_._6_._peg_._2021 or 52242_._6_._peg_._2043 or 52242_._6_._peg_._2044 or 52242_._6_._peg_._212 or 52242_._6_._peg_._664 or 52242_._6_._peg_._665 or 52242_._6_._peg_._688 or 52242_._6_._peg_._761 or 52242_._6_._peg_._762).
- K+ [extracellular] <=> K+ [cytosol]. Potassium uptake (EC 1.A.1.-.-), encoded by 52242_._6_._peg_._291.
- H2O [cytosol] + ATP [cytosol] + Ala-His [extracellular] => ADP [cytosol] + Phosphate [cytosol] + H+ [cytosol] + Ala-His [cytosol]. oligopeptide-transporting ATPase (EC 3.6.3.23, 3.A.1.5.-), encoded by (52242_._6_._peg_._661 or 52242_._6_._peg_._757) or (52242_._6_._peg_._663 or 52242_._6_._peg_._759) or (52242_._6_._peg_._660 or 52242_._6_._peg_._758) or (52242_._6_._peg_._1821 or 52242_._6_._peg_._2021 or 52242_._6_._peg_._2043 or 52242_._6_._peg_._2044 or 52242_._6_._peg_._212 or 52242_._6_._peg_._664 or 52242_._6_._peg_._665 or 52242_._6_._peg_._688 or 52242_._6_._peg_._761 or 52242_._6_._peg_._762).
- H2O [cytosol] + ATP [cytosol] + Thiamin [extracellular] => ADP [cytosol] + Phosphate [cytosol] + H+ [cytosol] + Thiamin [cytosol]. thiamine transport via ABC system (EC 7.6.2.p), encoded by 52242_._6_._peg_._420 and 52242_._6_._peg_._421.
- CO2 [extracellular] <=> CO2 [cytosol]. CO2 transporter via diffusion, no gene assigned.
- NAD [cytosol] + 2.8 H+ [extracellular] + 2-Demethylmenaquinol 8 [cytosol] => NADH [cytosol] + 3.8 H+ [cytosol] + 2-Demethylmenaquinone 8 [cytosol]. NADH dehydrogenase (demethylmenaquinone-8 & 2.8 protons) (EC 1.6.5.3), no gene assigned.
- NADP [extracellular] => NADP [cytosol]. NADP transporter, no gene assigned.
- L-Tryptophan [extracellular] + H+ [extracellular] => L-Tryptophan [cytosol] + H+ [cytosol]. L-tryptophan transport in via proton symport (EC 2.A.3.1.-), no gene assigned.
- H2O [cytosol] + ATP [cytosol] + Spermidine [extracellular] => ADP [cytosol] + Phosphate [cytosol] + H+ [cytosol] + Spermidine [cytosol]. spermidine transport via ABC system (EC 3.6.3.31), no gene assigned.
- H+ [extracellular] + Putrescine [extracellular] => H+ [cytosol] + Putrescine [cytosol]. Transport of putrescine, extracellular, no gene assigned.
- H+ [extracellular] + L-Valine [extracellular] => H+ [cytosol] + L-Valine [cytosol]. L-valine transport in via proton symport, no gene assigned.
- H2O [cytosol] + ATP [cytosol] + Cobinamide [extracellular] => ADP [cytosol] + Phosphate [cytosol] + H+ [cytosol] + Cobinamide [cytosol]. Cobinamide transport via ABC system (EC 7.6.2.g), no gene assigned.
- H2O [cytosol] + ATP [cytosol] + Heme [extracellular] => ADP [cytosol] + Phosphate [cytosol] + Heme [cytosol] + H+ [cytosol]. Heme transport via ABC system, no gene assigned.
- Sulfate [extracellular] + H+ [extracellular] => Sulfate [cytosol] + H+ [cytosol]. sulfate transport in via proton symport (EC 2.A.53.-.-), no gene assigned.
- H+ [extracellular] + L-Isoleucine [extracellular] => H+ [cytosol] + L-Isoleucine [cytosol]. Branched chain amino acid:H+ symporter (Isoleucine), no gene assigned.
- Ca2+ [extracellular] + H+ [cytosol] => Ca2+ [cytosol] + H+ [extracellular]. calcium transport in/out via proton antiporter (EC 2.A.19.-.-), no gene assigned.
- H2O [cytosol] + ATP [cytosol] + meso-2,6-Diaminopimelate [extracellular] => ADP [cytosol] + Phosphate [cytosol] + H+ [cytosol] + meso-2,6-Diaminopimelate [cytosol]. M-diaminopimelic acid ABC transport (EC 7.4.2.-), no gene assigned.
- H+ [extracellular] + Adenosine [extracellular] => H+ [cytosol] + Adenosine [cytosol]. ADNt2r, no gene assigned.
- CoA [extracellular] => CoA [cytosol]. CoA transporter, no gene assigned.
- L-Arginine [extracellular] + H+ [extracellular] => L-Arginine [cytosol] + H+ [cytosol]. ARGt2, no gene assigned.
- 2 H+ [extracellular] + Dephospho-CoA [extracellular] => 2 H+ [cytosol] + Dephospho-CoA [cytosol]. Dephospho-CoA transporter, no gene assigned.
- Cl- [extracellular] => Cl- [cytosol]. chlorideion transport out via diffusion, no gene assigned.
- H+ [extracellular] + ocdca [extracellular] => H+ [cytosol] + ocdca [cytosol]. Octadecanoate transport via proton symport, no gene assigned.
- L-Lysine [extracellular] + H+ [extracellular] => L-Lysine [cytosol] + H+ [cytosol]. L-lysine reversible transport via proton symport, no gene assigned.
- H+ [extracellular] + Folate [extracellular] => H+ [cytosol] + Folate [cytosol]. folate transport via proton simport, no gene assigned.
- Mn2+ [extracellular] + H+ [extracellular] => Mn2+ [cytosol] + H+ [cytosol]. manganese transport in via proton symport (EC 2.A.55.-.-), no gene assigned.
- H+ [extracellular] + Guanosine [extracellular] => H+ [cytosol] + Guanosine [cytosol]. Guanosine ion-coupled transport, no gene assigned.
- Menaquinone 7 [extracellular] => Menaquinone 7 [cytosol]. Menaquinone transport, no gene assigned.
- H2O [cytosol] + ATP [cytosol] + Cu2+ [extracellular] => ADP [cytosol] + Phosphate [cytosol] + Cu2+ [cytosol] + H+ [cytosol]. Copper transport via ABC system, encoded by 52242_._6_._peg_._1109 or 52242_._6_._peg_._1752 or 52242_._6_._peg_._2018 or 52242_._6_._peg_._380.
- H2O [cytosol] + ATP [cytosol] + Cu2+ [cytosol] => ADP [cytosol] + Phosphate [cytosol] + Cu2+ [extracellular] + H+ [cytosol]. Copper-transporting ATPase (EC 3.6.3.-, 3.6.3.4, 3.A.3.-.-), encoded by 52242_._6_._peg_._1109 or 52242_._6_._peg_._1752 or 52242_._6_._peg_._2018 or 52242_._6_._peg_._380.
- H2O [cytosol] + ATP [cytosol] + Mg [extracellular] => ADP [cytosol] + Phosphate [cytosol] + H+ [cytosol] + Mg [cytosol]. Mg2+-importing ATPase (EC 3.6.3.2, 7.2.2.m), no gene assigned.
- Mg [cytosol] <=> Mg [extracellular]. magnesium transport in/out via permease (no H+) (EC 1.A.35.-.-), encoded by 52242_._6_._peg_._314.

Genes: 52242_._6_._peg_._1316, 52242_._6_._peg_._2095, 52242_._6_._peg_._2097, 52242_._6_._peg_._1109, 52242_._6_._peg_._1752, 52242_._6_._peg_._2018, 52242_._6_._peg_._380, 52242_._6_._peg_._1303, 52242_._6_._peg_._160, 52242_._6_._peg_._661, 52242_._6_._peg_._757, 52242_._6_._peg_._663, 52242_._6_._peg_._759, 52242_._6_._peg_._660, 52242_._6_._peg_._758, 52242_._6_._peg_._1821, 52242_._6_._peg_._2021, 52242_._6_._peg_._2043, 52242_._6_._peg_._2044, 52242_._6_._peg_._212, 52242_._6_._peg_._664, 52242_._6_._peg_._665, 52242_._6_._peg_._688, 52242_._6_._peg_._761, 52242_._6_._peg_._762, 52242_._6_._peg_._112, 52242_._6_._peg_._37, 52242_._6_._peg_._584, 52242_._6_._peg_._319, 52242_._6_._peg_._317, 52242_._6_._peg_._2011, 52242_._6_._peg_._1392, 52242_._6_._peg_._1393, 52242_._6_._peg_._1394, 52242_._6_._peg_._1395, 52242_._6_._peg_._1396, 52242_._6_._peg_._1317, 52242_._6_._peg_._581, 52242_._6_._peg_._265, 52242_._6_._peg_._554, 52242_._6_._peg_._1526, 52242_._6_._peg_._1912, 52242_._6_._peg_._937, 52242_._6_._peg_._1299, 52242_._6_._peg_._1297, 52242_._6_._peg_._1298, 52242_._6_._peg_._186, 52242_._6_._peg_._314, 52242_._6_._peg_._205, 52242_._6_._peg_._209, 52242_._6_._peg_._210, 52242_._6_._peg_._1785, 52242_._6_._peg_._1769, 52242_._6_._peg_._291, 52242_._6_._peg_._420, 52242_._6_._peg_._421, 52242_._6_._peg_._137, 52242_._6_._peg_._1563, 52242_._6_._peg_._1615, 52242_._6_._peg_._1621, 52242_._6_._peg_._2113, 52242_._6_._peg_._2118, 52242_._6_._peg_._2121